AGORA2 Salmonella enterica subsp enterica serovar Virchow str SL491: Flavonoid, isoflavonoid, and polyphenol metabolism
Organism: Salmonella enterica subsp enterica serovar Virchow str SL491
22 reactions and 21 genes.

- S-Adenosyl-L-methionine + zymosterol <-> S-Adenosyl-L-homocysteine + Fecosterol + H+ in the cytosol. S-Adenosyl-L-methionine:zymosterol C-methyltransferase, encoded by WP_000816251.1 or SEV_RS09615.
- S-Adenosyl-L-methionine + Cycloartenol <-> 24-Methylenecycloartanol + S-Adenosyl-L-homocysteine + H+ in the cytosol. S-Adenosyl-L-methionine: Cycloartenol Methyltransferase, encoded by WP_000816251.1 or SEV_RS09615.
- Protein N6,N6-dimethyl-L-lysine + S-Adenosyl-L-methionine <-> Protein N6,N6,N6-trimethyl-L-lysine + S-Adenosyl-L-homocysteine in the cytosol. S-Adenosyl-L-methionine:cytochrome-c-L-lysine N6-methyltransferase, encoded by SEV_RS13085.
- S-Adenosyl-L-methionine + Calmodulin L-lysine <-> S-Adenosyl-L-homocysteine + Calmodulin N6-methyl-L-lysine + H+ in the cytosol. S-Adenosyl-L-methionine:calmodulin-L-lysine N6-methyltransferase, encoded by SEV_RS13085.
- 16-Methoxy-2,3-dihydro-3-hydroxytabersonine + S-Adenosyl-L-methionine <-> S-Adenosyl-L-homocysteine + Deacetoxyvindoline + H+ in the cytosol. S-adenosyl-L-methionine:16-methoxy-2,3-dihydro-3-hydroxytabersonine N-methyltransferase, encoded by WP_000805487.1 or SEV_RS00350.
- S-Adenosyl-L-methionine + Apigenin <-> Acacetin + S-Adenosyl-L-homocysteine + H+ in the cytosol. S-Adenosyl-L-methionine:5,7,4-trihydroxyflavone 4-O-methyltransferase, encoded by WP_000098879.1 or SEV_RS17420.
- Caffeoyl-CoA + Pelargonidin 3,5-di-beta-D-glucoside <-> CoA + H+ + Pelargonidin 3-glucoside 5-caffeoylglucoside in the cytosol. hydroxycinnamoyl-CoA:anthocyanidin 3,5-diglucoside 5-O-glucoside-6-O-hydroxycinnamoyltransferase, encoded by SEV_RS05010.
- Caffeoyl-CoA + Delphinidin 3,5-diglucoside <-> CoA + Delphinidin 3-glucoside 5-caffoyl-glucoside + H+ in the cytosol. hydroxycinnamoyl-CoA:anthocyanidin 3,5-diglucoside 5-O-glucoside-6-O-hydroxycinnamoyltransferase, encoded by SEV_RS05010.
- 4-coumaroyl-CoA(4-) + Pelargonidin 3,5-di-beta-D-glucoside <-> Pelargonidin 3-O-beta-D-glucoside 5-O-(6-coumaroyl-beta-D-glucoside) + CoA in the cytosol. hydroxycinnamoyl-CoA:anthocyanidin 3,5-diglucoside 5-O-glucoside-6-O-hydroxycinnamoyltransferase, encoded by SEV_RS05010.
- 4-coumaroyl-CoA(4-) + Delphinidin 3,5-diglucoside <-> Delphinidin 3-O-beta-D-glucoside 5-O-(6-coumaroyl-beta-D-glucoside) + CoA in the cytosol. hydroxycinnamoyl-CoA:anthocyanidin 3,5-diglucoside 5-O-glucoside-6-O-hydroxycinnamoyltransferase, encoded by SEV_RS05010.
- Caffeoyl-CoA + Cyanin <-> Cyanidin 3-glucoside 5-caffeoylglucoside + CoA + H+ in the cytosol. hydroxycinnamoyl-CoA:anthocyanidin 3,5-diglucoside 5-O-glucoside-6-O-hydroxycinnamoyltransferase, encoded by SEV_RS05010.
- 4-coumaroyl-CoA(4-) + Cyanin <-> Cyanidin 3-O-beta-D-glucoside 5-O-(6-coumaroyl-beta-D-glucoside) + CoA in the cytosol. hydroxycinnamoyl-CoA:anthocyanidin 3,5-diglucoside 5-O-glucoside-6-O-hydroxycinnamoyltransferase, encoded by SEV_RS05010.
- Kievitone hydrate <-> H2O + Kievitone in the cytosol. Kievitone-hydrate hydro-lyase, encoded by SEV_RS15935.
- 4-Methylumbelliferyl acetate + H2O <-> Acetate + H+ + Hymecromone in the cytosol. 4-Methylumbelliferyl-acetate acylhydrolase, encoded by WP_000801787.1 or SEV_RS22575.
- anthranilate + Malonyl-CoA <-> CoA + N-Malonylanthranilate in the cytosol. Malonyl-CoA:anthranilate N-malonyltransferase, encoded by SEV_RS00195 or WP_001186670.1.
- NAD+ + (R)-Mandelate <-> Benzoylformate + H+ + NADH in the cytosol. (R)-mandelate:NAD+ 2-oxidoreductase, encoded by WP_000799940.1 or SEV_RS06900 or WP_001289138.1.
- H2O + H+ + O2 + RCH2NH2 -> Aldehyde + Hydrogen peroxide + Ammonium in the cytosol. RCH2NH2:oxygen oxidoreductase(deaminating)(flavin-containing), encoded by WP_001094307.1.
- O2 + Quercetin <-> 2-Protocatechoylphloroglucinolcarboxylate + carbon monoxide in the cytosol. quercetin:oxygen 2,3-oxidoreductase (decyclizing), encoded by WP_000809969.1 or WP_000639786.1.
- H2O + NAD+ + (R)-(+)-Citronellal <-> Citronellate + 2 H+ + NADH in the cytosol. (R)-(+)-Citronellal:NAD+ Oxidoreductase, encoded by WP_001289138.1 or SEV_RS06900 or WP_000799940.1.
- H2O + NAD+ + (S)-3,7-Dimethyloct-6-enal <-> Citronellate + 2 H+ + NADH in the cytosol. (S)-(-)-Citronellal:NAD+ Oxidoreductase, encoded by SEV_RS06900 or WP_001289138.1 or WP_000799940.1.
- Violaxanthin <-> Neoxanthin in the cytosol. violaxanthin-neoxanthin isomerase (epoxide-opening), encoded by SEV_RS21170 or SEV_RS01390.
- 9-cis-Neoxanthin <-> 9-cis-Violaxanthin in the cytosol. violaxanthin-neoxanthin isomerase (epoxide-opening), encoded by SEV_RS21170 or SEV_RS01390.